One subsystem of SRR9275122.asm1 (Gibbons-Lab/2021_microbiome_course_data), a genome-scale metabolic model of an organism or community that the file does not name: 8 reactions and 2 genes.
The model file names no subsystems; reactions are grouped by the subsystem or pathway that their identifiers have in BiGG, VMH, KEGG or MetaCyc, so a group may be only a fragment of its pathway.

- H2O + NADH → (R)-NADHX in the cytosol. NADH hydratase, encoded by k141_581_32 (can also be spontaneous).
- Adenosine 5'-(3-{5-[(2S)-5-carbamoyl-2-hydroxy-3,4-dihydropyridin-1-yl]-5-deoxy-?-D-ribofuranosyl} dihydrogen diphosphate) ⇌ (R)-NADHX in the cytosol. NADHX epimerase, encoded by k141_592_1.
- H2O + NADH → Adenosine 5'-(3-{5-[(2S)-5-carbamoyl-2-hydroxy-3,4-dihydropyridin-1-yl]-5-deoxy-?-D-ribofuranosyl} dihydrogen diphosphate) in the cytosol. NADH hydratase, encoded by k141_581_32 (can also be spontaneous).
- ADP + Adenosine 5'-(3-{5-[(2S)-5-carbamoyl-2-hydroxy-3,4-dihydropyridin-1-yl]-5-deoxy-?-D-ribofuranosyl} dihydrogen diphosphate) → AMP + H+ + NADH + Phosphate in the cytosol. NADHX dehydratase, encoded by k141_592_1.
- H2O + NADPH → (R)-NADPHX in the cytosol. NADPH hydratase, encoded by k141_581_32 (can also be spontaneous).
- (R)-NADPHX ⇌ (S)-NADPHX in the cytosol. NADPHX epimerase, encoded by k141_592_1.
- ADP + (S)-NADPHX → AMP + H+ + NADPH + Phosphate in the cytosol. NADPHX dehydratase, encoded by k141_592_1.
- H2O + NADPH → (S)-NADPHX in the cytosol. NADPH hydratase, encoded by k141_581_32 (can also be spontaneous).

Genes: k141_581_32, k141_592_1

Subsystem: Metabolite Repair